Butanoate metabolism in Vibrio mimicus MB 451
Subsystem of AGORA2 Vibrio mimicus MB 451, a genome-scale metabolic model of Vibrio mimicus MB 451, version 2.01. It holds 3 reactions and 7 genes.

- (S)-3-hydroxybutanoyl-CoA(4-) ⇌ (R)-3-hydroxybutanoyl-CoA(4-) in the cytosol. (S)-3-Hydroxybutanoyl-coa[c] 3-epimerase (EC 5.1.2.3), encoded by (g.2920.peg.472 or g.2920.peg.1283) or (g.2920.peg.1283 or g.2920.peg.472).
- crotonoyl-CoA(4-) + proton + Nicotinamide adenine dinucleotide - reduced ⇌ Butanoyl-CoA + Nicotinamide adenine dinucleotide in the cytosol. acyl-CoA dehydrogenase (butanoyl-CoA) (EC 1.3.8.1), encoded by g.2920.peg.3691 or g.2920.peg.3090.
- Water + Nicotinamide adenine dinucleotide phosphate + Succinic semialdehyde ⇌ 2 proton + Nicotinamide adenine dinucleotide phosphate - reduced + Succinate in the cytosol. succinate-semialdehyde dehydrogenase (NADP), reversible (EC 1.2.1.16), encoded by g.2920.peg.899 or g.2920.peg.1503 or g.2920.peg.3567.

Genes: g.2920.peg.472, g.2920.peg.1283, g.2920.peg.3691, g.2920.peg.3090, g.2920.peg.899, g.2920.peg.1503, g.2920.peg.3567